Cardiolipin Biosynthesis CL(8:0/10:0/a-21:0/a-25:0) (SMP0306488)

Organism: Mus musculus
Category: Metabolite Pathway / Metabolic

Description:
Cardiolipin (CL) is an important component of the inner mitochondrial membrane where it constitutes about 20% of the total lipid composition. It is essential for the optimal function of numerous enzymes that are involved in mitochondrial energy metabolism (Wikipedia). Cardiolipin biosynthesis occurs mainly in the mitochondria, but there also exists an alternative synthesis route for CDP-diacylglycerol that takes place in the endoplasmic reticulum. This second route may supplement this pathway. All membrane-localized enzymes are coloured dark green in the image. First, dihydroxyacetone phosphate (or glycerone phosphate) from glycolysis is used by the cytosolic enzyme glycerol-3-phosphate dehydrogenase [NAD(+)] to synthesize sn-glycerol 3-phosphate. Second, the mitochondrial outer membrane enzyme glycerol-3-phosphate acyltransferase esterifies an acyl-group to the sn-1 position of sn-glycerol 3-phosphate to form 1-acyl-sn-glycerol 3-phosphate (lysophosphatidic acid or LPA). Third, the enzyme 1-acyl-sn-glycerol-3-phosphate acyltransferase converts LPA into phosphatidic acid (PA or 1,2-diacyl-sn-glycerol 3-phosphate) by esterifying an acyl-group to the sn-2 position of the glycerol backbone. PA is then transferred to the inner mitochondrial membrane to continue cardiolipin synthesis. Fourth, magnesium-dependent phosphatidate cytidylyltransferase catalyzes the conversion of PA into CDP-diacylglycerol. Fifth, CDP-diacylglycerol--glycerol-3-phosphate 3-phosphatidyltransferase synthesizes phosphatidylglycerophosphate (PGP). Sixth, phosphatidylglycerophosphatase and protein-tyrosine phosphatase dephosphorylates PGP to form phosphatidylglycerol (PG). Last, cardiolipin synthase catalyzes the synthesis of cardiolipin by transferring a phosphatidyl group from a second CDP-diacylglycerol to PG. It requires a divalent metal cation cofactor.

References:
PMID 3027100, PMID 3755721, PMID 3015943, PMID 1721057, PMID 16682971, PMID 16141072